Lactobacillus crispatus MV-1A-US (Tjmoutinho/Lactobacillus): Transport
Organism: Lactobacillus crispatus
95 reactions and 76 genes.
The model file names no subsystems; reactions are grouped by the subsystem or pathway that their identifiers have in BiGG, VMH, KEGG or MetaCyc, so a group may be only a fragment of its pathway.

1. hydrogenase (ubiquinone-8: 2 protons), EC 1.18.99.1
   2 H+ [cytosol] + H2 [cytosol] + Ubiquinone-8 [cytosol] -> 2 H+ [extracellular] + Ubiquinol-8 [cytosol]
   Genes: 575596_._3_._peg_._1489 or 575596_._3_._peg_._1490

2. L-methionine R-oxide transport via ABC system
   H2O [cytosol] + ATP [cytosol] + L-methionine R-oxide [extracellular] -> ADP [cytosol] + Phosphate [cytosol] + H+ [cytosol] + L-methionine R-oxide [cytosol]
   Genes: (575596_._3_._peg_._1567 or 575596_._3_._peg_._1682) and 575596_._3_._peg_._1680

3. Lead (Pb+2) ABC transporter
   H2O [cytosol] + ATP [cytosol] + Pb [cytosol] -> ADP [cytosol] + Phosphate [cytosol] + H+ [cytosol] + Pb [extracellular]
   Genes: 575596_._3_._peg_._298 or 575596_._3_._peg_._866

4. glycine transport in/out via proton symport, EC 2.A.3.1.-
   Glycine [extracellular] + H+ [extracellular] <-> Glycine [cytosol] + H+ [cytosol]
   Genes: 575596_._3_._peg_._2032 or 575596_._3_._peg_._796

5. oligopeptide-transporting ATPase, EC 3.6.3.23, 3.A.1.5.-
   H2O [cytosol] + ATP [cytosol] + L-alanylglycine [extracellular] -> ADP [cytosol] + Phosphate [cytosol] + H+ [cytosol] + L-alanylglycine [cytosol]
   Genes: (575596_._3_._peg_._1280 or 575596_._3_._peg_._554) or (575596_._3_._peg_._1282 or 575596_._3_._peg_._556) or (575596_._3_._peg_._1279 or 575596_._3_._peg_._555) or (575596_._3_._peg_._1283 or 575596_._3_._peg_._1284 or 575596_._3_._peg_._1286 or 575596_._3_._peg_._1502 or 575596_._3_._peg_._1503 or 575596_._3_._peg_._1504 or 575596_._3_._peg_._1527 or 575596_._3_._peg_._1563 or 575596_._3_._peg_._1912 or 575596_._3_._peg_._1984 or 575596_._3_._peg_._560 or 575596_._3_._peg_._561 or 575596_._3_._peg_._984 or 575596_._3_._peg_._985)

6. Dipeptide transport via ABC system (ala-thr), EC 3.A.1.5.-
   H2O [cytosol] + ATP [cytosol] + ala-L-Thr-L [extracellular] -> ADP [cytosol] + Phosphate [cytosol] + H+ [cytosol] + ala-L-Thr-L [cytosol]
   Genes: (575596_._3_._peg_._1280 or 575596_._3_._peg_._554) or (575596_._3_._peg_._1282 or 575596_._3_._peg_._556) or (575596_._3_._peg_._1279 or 575596_._3_._peg_._555) or (575596_._3_._peg_._1283 or 575596_._3_._peg_._1284 or 575596_._3_._peg_._1286 or 575596_._3_._peg_._1502 or 575596_._3_._peg_._1503 or 575596_._3_._peg_._1504 or 575596_._3_._peg_._1527 or 575596_._3_._peg_._1563 or 575596_._3_._peg_._1912 or 575596_._3_._peg_._1984 or 575596_._3_._peg_._560 or 575596_._3_._peg_._561 or 575596_._3_._peg_._984 or 575596_._3_._peg_._985)

7. Dipeptide transport via ABC system (ala-glu), EC 3.A.1.5.-
   H2O [cytosol] + ATP [cytosol] + ala-L-glu-L [extracellular] -> ADP [cytosol] + Phosphate [cytosol] + H+ [cytosol] + ala-L-glu-L [cytosol]
   Genes: (575596_._3_._peg_._1280 or 575596_._3_._peg_._554) or (575596_._3_._peg_._1282 or 575596_._3_._peg_._556) or (575596_._3_._peg_._1279 or 575596_._3_._peg_._555) or (575596_._3_._peg_._1283 or 575596_._3_._peg_._1284 or 575596_._3_._peg_._1286 or 575596_._3_._peg_._1502 or 575596_._3_._peg_._1503 or 575596_._3_._peg_._1504 or 575596_._3_._peg_._1527 or 575596_._3_._peg_._1563 or 575596_._3_._peg_._1912 or 575596_._3_._peg_._1984 or 575596_._3_._peg_._560 or 575596_._3_._peg_._561 or 575596_._3_._peg_._984 or 575596_._3_._peg_._985)

8. salicin transport via PEP:Pyr PTS
   Phosphoenolpyruvate [cytosol] + Salicin [extracellular] <-> Pyruvate [cytosol] + Salicin-6P [cytosol]
   Genes: 575596_._3_._peg_._124 and 575596_._3_._peg_._124 and 575596_._3_._peg_._124 and 575596_._3_._peg_._203

9. D-glucosamine transport via PEP:Pyr PTS
   Phosphoenolpyruvate [cytosol] + GLUM [extracellular] <-> Pyruvate [cytosol] + D-Glucosamine phosphate [cytosol]
   Genes: 575596_._3_._peg_._203

10. D-fructose transport via PEP:Pyr PTS
   Phosphoenolpyruvate [cytosol] + D-Fructose [extracellular] <-> Pyruvate [cytosol] + D-fructose-1-phosphate [cytosol]
   Genes: 575596_._3_._peg_._203 and 575596_._3_._peg_._937 and 575596_._3_._peg_._937 and 575596_._3_._peg_._937

11. mannitol transport via PEP:Pyr PTS
   Phosphoenolpyruvate [cytosol] + D-Mannitol [extracellular] <-> Pyruvate [cytosol] + D-mannitol-1-phosphate [cytosol]
   Genes: 575596_._3_._peg_._2026 and 575596_._3_._peg_._2027 and 575596_._3_._peg_._2027 and 575596_._3_._peg_._203

12. maltose transport via PEP:Pyr PTS
   Phosphoenolpyruvate [cytosol] + Maltose [extracellular] <-> Pyruvate [cytosol] + maltose-6-phosphate [cytosol]
   Genes: 575596_._3_._peg_._203

13. sucrose transport via PEP:Pyr PTS
   Phosphoenolpyruvate [cytosol] + Sucrose [extracellular] <-> Pyruvate [cytosol] + 6-Phosphosucrose [cytosol]
   Genes: 575596_._3_._peg_._203 and 575596_._3_._peg_._714 and 575596_._3_._peg_._714

14. Galactitol transport via PEP:Pyr PTS
   Phosphoenolpyruvate [cytosol] + Dulcose [extracellular] <-> Pyruvate [cytosol] + Galactitol 1-phosphate [cytosol]
   Genes: 575596_._3_._peg_._203

15. N-Acetyl-D-glucosamine transport via PEP:Pyr PTS
   Phosphoenolpyruvate [cytosol] + N-Acetyl-D-glucosamine [extracellular] <-> Pyruvate [cytosol] + N-Acetyl-D-glucosamine 6-phosphate [cytosol]
   Genes: 575596_._3_._peg_._203

16. arbutin transport via PEP:Pyr PTS
   Phosphoenolpyruvate [cytosol] + Ursin [extracellular] <-> Pyruvate [cytosol] + Arbutin-6P [cytosol]
   Genes: 575596_._3_._peg_._124 and 575596_._3_._peg_._124 and 575596_._3_._peg_._124 and 575596_._3_._peg_._203

17. D-sorbitol transport via PEP:Pyr PTS
   Phosphoenolpyruvate [cytosol] + Sorbitol [extracellular] <-> Pyruvate [cytosol] + Sorbitol 6-phosphate [cytosol]
   Genes: 575596_._3_._peg_._203

18. D-mannose transport via PEP:Pyr PTS
   Phosphoenolpyruvate [cytosol] + D-Mannose [extracellular] <-> Pyruvate [cytosol] + D-mannose-6-phosphate [cytosol]
   Genes: 575596_._3_._peg_._2036 or (575596_._3_._peg_._203 and 575596_._3_._peg_._2037 and 575596_._3_._peg_._2038 and 575596_._3_._peg_._2038)

19. D-glucose transport via PEP:Pyr PTS
   D-Glucose [extracellular] + Phosphoenolpyruvate [cytosol] <-> Pyruvate [cytosol] + D-glucose-6-phosphate [cytosol]
   Genes: 575596_._3_._peg_._203

20. trehalose transport via PEP:Pyr PTS
   Phosphoenolpyruvate [cytosol] + TRHL [extracellular] <-> Pyruvate [cytosol] + Trehalose 6-phosphate [cytosol]
   Genes: 575596_._3_._peg_._1611 and 575596_._3_._peg_._1611 and 575596_._3_._peg_._203

21. cellobiose transport via PEP:Pyr PTS
   Phosphoenolpyruvate [cytosol] + CELB [extracellular] <-> Pyruvate [cytosol] + cellobiose 6-phoshate [cytosol]
   Genes: (575596_._3_._peg_._1939 or 575596_._3_._peg_._2001 or 575596_._3_._peg_._2002 or 575596_._3_._peg_._227 or 575596_._3_._peg_._311 or 575596_._3_._peg_._315) or 575596_._3_._peg_._318

22. Cadmium-translocating P-type ATPase, EC 3.6.3.3, 3.6.3.46, 3.A.3.-.-
   H2O [cytosol] + ATP [cytosol] + Cd2+ [cytosol] -> ADP [cytosol] + Phosphate [cytosol] + H+ [cytosol] + Cd2+ [extracellular]
   Genes: 575596_._3_._peg_._298 or 575596_._3_._peg_._866

23. ATP phosphohydrolase (glycerol-3-phosphate-importing), EC 3.6.3.20, 7.6.2.j
   H2O [cytosol] + ATP [cytosol] + Glycerol-3-phosphate [extracellular] -> ADP [cytosol] + Phosphate [cytosol] + H+ [cytosol] + Glycerol-3-phosphate [cytosol]
   Genes: 575596_._3_._peg_._2150 or 575596_._3_._peg_._2148

24. H2Ot5
   H2O [cytosol] -> H2O [extracellular]

25. oligopeptide-transporting ATPase, EC 3.6.3.23, 3.A.1.5.-
   H2O [cytosol] + ATP [cytosol] + Cys-Gly [extracellular] -> ADP [cytosol] + Phosphate [cytosol] + H+ [cytosol] + Cys-Gly [cytosol]
   Genes: (575596_._3_._peg_._1280 or 575596_._3_._peg_._554) or (575596_._3_._peg_._1282 or 575596_._3_._peg_._556) or (575596_._3_._peg_._1279 or 575596_._3_._peg_._555) or (575596_._3_._peg_._1283 or 575596_._3_._peg_._1284 or 575596_._3_._peg_._1286 or 575596_._3_._peg_._1502 or 575596_._3_._peg_._1503 or 575596_._3_._peg_._1504 or 575596_._3_._peg_._1527 or 575596_._3_._peg_._1563 or 575596_._3_._peg_._1912 or 575596_._3_._peg_._1984 or 575596_._3_._peg_._560 or 575596_._3_._peg_._561 or 575596_._3_._peg_._984 or 575596_._3_._peg_._985)

26. Ammonia transport via diffusion
   NH3 [extracellular] <-> NH3 [cytosol]
   Genes: 575596_._3_._peg_._2012

27. oligopeptide-transporting ATPase, EC 3.6.3.23, 3.A.1.5.-
   H2O [cytosol] + ATP [cytosol] + Gly-Met [extracellular] -> ADP [cytosol] + Phosphate [cytosol] + H+ [cytosol] + Gly-Met [cytosol]
   Genes: (575596_._3_._peg_._1280 or 575596_._3_._peg_._554) or (575596_._3_._peg_._1282 or 575596_._3_._peg_._556) or (575596_._3_._peg_._1279 or 575596_._3_._peg_._555) or (575596_._3_._peg_._1283 or 575596_._3_._peg_._1284 or 575596_._3_._peg_._1286 or 575596_._3_._peg_._1502 or 575596_._3_._peg_._1503 or 575596_._3_._peg_._1504 or 575596_._3_._peg_._1527 or 575596_._3_._peg_._1563 or 575596_._3_._peg_._1912 or 575596_._3_._peg_._1984 or 575596_._3_._peg_._560 or 575596_._3_._peg_._561 or 575596_._3_._peg_._984 or 575596_._3_._peg_._985)

28. phosphate-transporting ATPase, EC 3.6.3.27, 3.A.1.7.-, 7.3.2.1
   H2O [cytosol] + ATP [cytosol] + Phosphate [extracellular] <-> ADP [cytosol] + 2 Phosphate [cytosol] + H+ [cytosol]
   Genes: (575596_._3_._peg_._1028 or 575596_._3_._peg_._746 or 575596_._3_._peg_._747) and (575596_._3_._peg_._1029 or 575596_._3_._peg_._748) and (575596_._3_._peg_._1030 or 575596_._3_._peg_._749) and (575596_._3_._peg_._1031 or 575596_._3_._peg_._750)

29. nonpolar-amino-acid-transporting ATPase, EC 3.6.3.22
   H2O [cytosol] + ATP [cytosol] + L-Methionine [extracellular] -> ADP [cytosol] + Phosphate [cytosol] + L-Methionine [cytosol] + H+ [cytosol]
   Genes: (575596_._3_._peg_._1567 or 575596_._3_._peg_._1682) and 575596_._3_._peg_._1680

30. cytochrome oxidase bo3 (ubiquinol-8: 2.5 protons)
   0.5 O2 [cytosol] + 2.5 H+ [cytosol] + Ubiquinol-8 [cytosol] -> H2O [cytosol] + 2.5 H+ [extracellular] + Ubiquinone-8 [cytosol]
   Genes: (575596_._3_._peg_._1489 or 575596_._3_._peg_._1490) and 575596_._3_._peg_._1488

31. zinc transport via ABC system, EC 3.A.1.15.-, 7.2.2.s
   H2O [cytosol] + ATP [cytosol] + Zn2+ [extracellular] -> ADP [cytosol] + Phosphate [cytosol] + Zn2+ [cytosol] + H+ [cytosol]
   Genes: 575596_._3_._peg_._934

32. oligopeptide-transporting ATPase, EC 3.6.3.23, 3.A.1.5.-
   H2O [cytosol] + ATP [cytosol] + ala-L-asp-L [extracellular] -> ADP [cytosol] + Phosphate [cytosol] + H+ [cytosol] + ala-L-asp-L [cytosol]
   Genes: (575596_._3_._peg_._1280 or 575596_._3_._peg_._554) or (575596_._3_._peg_._1282 or 575596_._3_._peg_._556) or (575596_._3_._peg_._1279 or 575596_._3_._peg_._555) or (575596_._3_._peg_._1283 or 575596_._3_._peg_._1284 or 575596_._3_._peg_._1286 or 575596_._3_._peg_._1502 or 575596_._3_._peg_._1503 or 575596_._3_._peg_._1504 or 575596_._3_._peg_._1527 or 575596_._3_._peg_._1563 or 575596_._3_._peg_._1912 or 575596_._3_._peg_._1984 or 575596_._3_._peg_._560 or 575596_._3_._peg_._561 or 575596_._3_._peg_._984 or 575596_._3_._peg_._985)

33. Gly-Phe ABC transporters, EC 3.A.1.5.-
   H2O [cytosol] + ATP [cytosol] + Gly-Phe [extracellular] -> ADP [cytosol] + Phosphate [cytosol] + H+ [cytosol] + Gly-Phe [cytosol]
   Genes: (575596_._3_._peg_._1280 or 575596_._3_._peg_._554) or (575596_._3_._peg_._1282 or 575596_._3_._peg_._556) or (575596_._3_._peg_._1279 or 575596_._3_._peg_._555) or (575596_._3_._peg_._1283 or 575596_._3_._peg_._1284 or 575596_._3_._peg_._1286 or 575596_._3_._peg_._1502 or 575596_._3_._peg_._1503 or 575596_._3_._peg_._1504 or 575596_._3_._peg_._1527 or 575596_._3_._peg_._1563 or 575596_._3_._peg_._1912 or 575596_._3_._peg_._1984 or 575596_._3_._peg_._560 or 575596_._3_._peg_._561 or 575596_._3_._peg_._984 or 575596_._3_._peg_._985)

34. D-serine transport via proton symport, EC 2.A.3.1.-
   H+ [extracellular] + D-Serine [extracellular] <-> H+ [cytosol] + D-Serine [cytosol]
   Genes: 575596_._3_._peg_._2032 or 575596_._3_._peg_._796

35. 4-aminobutyrate/glutamate antiport
   L-Glutamate [extracellular] + GABA [cytosol] <-> L-Glutamate [cytosol] + GABA [extracellular]
   Genes: 575596_._3_._peg_._1002

36. SERt2, EC 2.A.42.-.-
   L-Serine [extracellular] + H+ [extracellular] <-> L-Serine [cytosol] + H+ [cytosol]
   Genes: 575596_._3_._peg_._2032 or 575596_._3_._peg_._796

37. D-methionine transport via ABC system, EC 7.4.2.j
   H2O [cytosol] + ATP [cytosol] + D-Methionine [extracellular] -> ADP [cytosol] + Phosphate [cytosol] + H+ [cytosol] + D-Methionine [cytosol]
   Genes: (575596_._3_._peg_._1567 or 575596_._3_._peg_._1682) and 575596_._3_._peg_._1680

38. Gly-Cys ABC transporters, EC 3.A.1.5.-
   H2O [cytosol] + ATP [cytosol] + Gly-Cys [extracellular] -> ADP [cytosol] + Phosphate [cytosol] + H+ [cytosol] + Gly-Cys [cytosol]
   Genes: (575596_._3_._peg_._1280 or 575596_._3_._peg_._554) or (575596_._3_._peg_._1282 or 575596_._3_._peg_._556) or (575596_._3_._peg_._1279 or 575596_._3_._peg_._555) or (575596_._3_._peg_._1283 or 575596_._3_._peg_._1284 or 575596_._3_._peg_._1286 or 575596_._3_._peg_._1502 or 575596_._3_._peg_._1503 or 575596_._3_._peg_._1504 or 575596_._3_._peg_._1527 or 575596_._3_._peg_._1563 or 575596_._3_._peg_._1912 or 575596_._3_._peg_._1984 or 575596_._3_._peg_._560 or 575596_._3_._peg_._561 or 575596_._3_._peg_._984 or 575596_._3_._peg_._985)

39. Xanthine ion-coupled transport, EC 2.A.40.-.-
   H+ [extracellular] + XAN [extracellular] <-> H+ [cytosol] + XAN [cytosol]
   Genes: 575596_._3_._peg_._522

40. oligopeptide-transporting ATPase, EC 3.6.3.23, 3.A.1.5.-
   H2O [cytosol] + ATP [cytosol] + Gly-Gln [extracellular] -> ADP [cytosol] + Phosphate [cytosol] + H+ [cytosol] + Gly-Gln [cytosol]
   Genes: (575596_._3_._peg_._1280 or 575596_._3_._peg_._554) or (575596_._3_._peg_._1282 or 575596_._3_._peg_._556) or (575596_._3_._peg_._1279 or 575596_._3_._peg_._555) or (575596_._3_._peg_._1283 or 575596_._3_._peg_._1284 or 575596_._3_._peg_._1286 or 575596_._3_._peg_._1502 or 575596_._3_._peg_._1503 or 575596_._3_._peg_._1504 or 575596_._3_._peg_._1527 or 575596_._3_._peg_._1563 or 575596_._3_._peg_._1912 or 575596_._3_._peg_._1984 or 575596_._3_._peg_._560 or 575596_._3_._peg_._561 or 575596_._3_._peg_._984 or 575596_._3_._peg_._985)

41. riboflavin transport in via proton symport
   H+ [extracellular] + Riboflavin [extracellular] <-> H+ [cytosol] + Riboflavin [cytosol]
   Genes: 575596_._3_._peg_._1754

42. ATP phosphohydrolase (disaccharide-importing), EC 3.6.3.18
   H2O [cytosol] + ATP [cytosol] + Amylotriose [extracellular] -> ADP [cytosol] + Phosphate [cytosol] + H+ [cytosol] + Amylotriose [cytosol]
   Genes: 575596_._3_._peg_._1044

43. D-alanine transport via proton symport, EC 2.A.3.1.-
   H+ [extracellular] + D-Alanine [extracellular] <-> H+ [cytosol] + D-Alanine [cytosol]
   Genes: (575596_._3_._peg_._2032 or 575596_._3_._peg_._796) or (575596_._3_._peg_._2032 or 575596_._3_._peg_._796)

44. Na+/malate symporter
   L-Malate [extracellular] + Na+ [extracellular] <-> L-Malate [cytosol] + Na+ [cytosol]
   Genes: 575596_._3_._peg_._1674

45. Maltose permease MAL31, EC 2.A.56.-.-
   H+ [extracellular] + L-Malate [extracellular] <-> H+ [cytosol] + L-Malate [cytosol]
   Genes: 575596_._3_._peg_._1674

46. Maltose-ABC transport, EC 3.6.3.18, 3.6.3.19, 3.A.1.1.-
   H2O [cytosol] + ATP [cytosol] + Maltose [extracellular] -> ADP [cytosol] + Phosphate [cytosol] + H+ [cytosol] + Maltose [cytosol]
   Genes: 575596_._3_._peg_._1044

47. Gly-Try ABC transporters, EC 3.A.1.5.-
   H2O [cytosol] + ATP [cytosol] + Gly-Tyr [extracellular] -> ADP [cytosol] + Phosphate [cytosol] + H+ [cytosol] + Gly-Tyr [cytosol]
   Genes: (575596_._3_._peg_._1280 or 575596_._3_._peg_._554) or (575596_._3_._peg_._1282 or 575596_._3_._peg_._556) or (575596_._3_._peg_._1279 or 575596_._3_._peg_._555) or (575596_._3_._peg_._1283 or 575596_._3_._peg_._1284 or 575596_._3_._peg_._1286 or 575596_._3_._peg_._1502 or 575596_._3_._peg_._1503 or 575596_._3_._peg_._1504 or 575596_._3_._peg_._1527 or 575596_._3_._peg_._1563 or 575596_._3_._peg_._1912 or 575596_._3_._peg_._1984 or 575596_._3_._peg_._560 or 575596_._3_._peg_._561 or 575596_._3_._peg_._984 or 575596_._3_._peg_._985)

48. ATP phosphohydrolase (ferric-ion-transporting), EC 3.6.3.30, 7.2.2.e
   H2O [cytosol] + ATP [cytosol] + fe3 [extracellular] -> ADP [cytosol] + Phosphate [cytosol] + H+ [cytosol] + fe3 [cytosol]

49. Proton sodium antiport
   H+ [cytosol] + Na+ [extracellular] <-> H+ [extracellular] + Na+ [cytosol]
   Genes: 575596_._3_._peg_._816 or 575596_._3_._peg_._816

50. manganese transport in via proton symport, EC 2.A.55.-.-
   Mn2+ [extracellular] + H+ [extracellular] -> Mn2+ [cytosol] + H+ [cytosol]
   Genes: 575596_._3_._peg_._264

51. cobalt transport in/out via permease (no H+)
   Co2+ [cytosol] <-> Co2+ [extracellular]
   Genes: 575596_._3_._peg_._2145

52. L-methionine S-oxide transport via ABC system
   H2O [cytosol] + ATP [cytosol] + L-Methionine S-oxide [extracellular] -> ADP [cytosol] + Phosphate [cytosol] + H+ [cytosol] + L-Methionine S-oxide [cytosol]
   Genes: (575596_._3_._peg_._1567 or 575596_._3_._peg_._1682) and 575596_._3_._peg_._1680

53. Transport of a-ketoglutarate, extracellular, EC 2.A.1.6.-
   2-Oxoglutarate [extracellular] + H+ [extracellular] <-> 2-Oxoglutarate [cytosol] + H+ [cytosol]
   Genes: 575596_._3_._peg_._1674

54. Mercury (Hg+2) ABC transporter
   H2O [cytosol] + ATP [cytosol] + Hg2+ [cytosol] -> ADP [cytosol] + Phosphate [cytosol] + H+ [cytosol] + Hg2+ [extracellular]
   Genes: 575596_._3_._peg_._298 or 575596_._3_._peg_._866

55. oligopeptide-transporting ATPase, EC 3.6.3.23, 3.A.1.5.-
   H2O [cytosol] + ATP [cytosol] + Ala-Leu [extracellular] -> ADP [cytosol] + Phosphate [cytosol] + H+ [cytosol] + Ala-Leu [cytosol]
   Genes: (575596_._3_._peg_._1280 or 575596_._3_._peg_._554) or (575596_._3_._peg_._1282 or 575596_._3_._peg_._556) or (575596_._3_._peg_._1279 or 575596_._3_._peg_._555) or (575596_._3_._peg_._1283 or 575596_._3_._peg_._1284 or 575596_._3_._peg_._1286 or 575596_._3_._peg_._1502 or 575596_._3_._peg_._1503 or 575596_._3_._peg_._1504 or 575596_._3_._peg_._1527 or 575596_._3_._peg_._1563 or 575596_._3_._peg_._1912 or 575596_._3_._peg_._1984 or 575596_._3_._peg_._560 or 575596_._3_._peg_._561 or 575596_._3_._peg_._984 or 575596_._3_._peg_._985)

56. oligopeptide-transporting ATPase, EC 3.6.3.23
   H2O [cytosol] + ATP [cytosol] + gly-asp-L [extracellular] -> ADP [cytosol] + Phosphate [cytosol] + H+ [cytosol] + gly-asp-L [cytosol]
   Genes: (575596_._3_._peg_._1280 or 575596_._3_._peg_._554) or (575596_._3_._peg_._1282 or 575596_._3_._peg_._556) or (575596_._3_._peg_._1279 or 575596_._3_._peg_._555) or (575596_._3_._peg_._1283 or 575596_._3_._peg_._1284 or 575596_._3_._peg_._1286 or 575596_._3_._peg_._1502 or 575596_._3_._peg_._1503 or 575596_._3_._peg_._1504 or 575596_._3_._peg_._1527 or 575596_._3_._peg_._1563 or 575596_._3_._peg_._1912 or 575596_._3_._peg_._1984 or 575596_._3_._peg_._560 or 575596_._3_._peg_._561 or 575596_._3_._peg_._984 or 575596_._3_._peg_._985)

57. cytochrome oxidase bd (menaquinol-8: 2 protons)
   0.5 O2 [cytosol] + 2 H+ [cytosol] + Menaquinol 8 [cytosol] -> H2O [cytosol] + 2 H+ [extracellular] + Menaquinone 8 [cytosol]
   Genes: (575596_._3_._peg_._1489 or 575596_._3_._peg_._1490) or 575596_._3_._peg_._1488

58. Hypoxanthine ion-coupled transport
   H+ [extracellular] + HYXN [extracellular] <-> H+ [cytosol] + HYXN [cytosol]
   Genes: 575596_._3_._peg_._840 or 575596_._3_._peg_._846 or 575596_._3_._peg_._847

59. Dipeptide transport via ABC system (gly-pro-L), EC 3.A.1.5.-
   H2O [cytosol] + ATP [cytosol] + gly-pro-L [extracellular] -> ADP [cytosol] + Phosphate [cytosol] + H+ [cytosol] + gly-pro-L [cytosol]
   Genes: (575596_._3_._peg_._1280 or 575596_._3_._peg_._554) or (575596_._3_._peg_._1282 or 575596_._3_._peg_._556) or (575596_._3_._peg_._1279 or 575596_._3_._peg_._555) or (575596_._3_._peg_._1283 or 575596_._3_._peg_._1284 or 575596_._3_._peg_._1286 or 575596_._3_._peg_._1502 or 575596_._3_._peg_._1503 or 575596_._3_._peg_._1504 or 575596_._3_._peg_._1527 or 575596_._3_._peg_._1563 or 575596_._3_._peg_._1912 or 575596_._3_._peg_._1984 or 575596_._3_._peg_._560 or 575596_._3_._peg_._561 or 575596_._3_._peg_._984 or 575596_._3_._peg_._985)

60. maltohexaose transport via ABC system
   H2O [cytosol] + ATP [cytosol] + Maltohexaose [extracellular] -> ADP [cytosol] + Phosphate [cytosol] + H+ [cytosol] + Maltohexaose [cytosol]
   Genes: 575596_._3_._peg_._1044

61. Gly-Leu ABC transporters, EC 3.A.1.5.-
   H2O [cytosol] + ATP [cytosol] + Gly-Leu [extracellular] -> ADP [cytosol] + Phosphate [cytosol] + H+ [cytosol] + Gly-Leu [cytosol]
   Genes: (575596_._3_._peg_._1280 or 575596_._3_._peg_._554) or (575596_._3_._peg_._1282 or 575596_._3_._peg_._556) or (575596_._3_._peg_._1279 or 575596_._3_._peg_._555) or (575596_._3_._peg_._1283 or 575596_._3_._peg_._1284 or 575596_._3_._peg_._1286 or 575596_._3_._peg_._1502 or 575596_._3_._peg_._1503 or 575596_._3_._peg_._1504 or 575596_._3_._peg_._1527 or 575596_._3_._peg_._1563 or 575596_._3_._peg_._1912 or 575596_._3_._peg_._1984 or 575596_._3_._peg_._560 or 575596_._3_._peg_._561 or 575596_._3_._peg_._984 or 575596_._3_._peg_._985)

62. O2 transport via diffusion
   O2 [extracellular] <-> O2 [cytosol]

63. Dipeptide transport via ABC system (gly-glu)
   H2O [cytosol] + ATP [cytosol] + gly-glu-L [extracellular] -> ADP [cytosol] + Phosphate [cytosol] + H+ [cytosol] + gly-glu-L [cytosol]
   Genes: (575596_._3_._peg_._1280 or 575596_._3_._peg_._554) or (575596_._3_._peg_._1282 or 575596_._3_._peg_._556) or (575596_._3_._peg_._1279 or 575596_._3_._peg_._555) or (575596_._3_._peg_._1283 or 575596_._3_._peg_._1284 or 575596_._3_._peg_._1286 or 575596_._3_._peg_._1502 or 575596_._3_._peg_._1503 or 575596_._3_._peg_._1504 or 575596_._3_._peg_._1527 or 575596_._3_._peg_._1563 or 575596_._3_._peg_._1912 or 575596_._3_._peg_._1984 or 575596_._3_._peg_._560 or 575596_._3_._peg_._561 or 575596_._3_._peg_._984 or 575596_._3_._peg_._985)

64. oligopeptide-transporting ATPase, EC 3.6.3.23, 3.A.1.5.-
   H2O [cytosol] + ATP [cytosol] + Ala-Gln [extracellular] -> ADP [cytosol] + Phosphate [cytosol] + H+ [cytosol] + Ala-Gln [cytosol]
   Genes: (575596_._3_._peg_._1280 or 575596_._3_._peg_._554) or (575596_._3_._peg_._1282 or 575596_._3_._peg_._556) or (575596_._3_._peg_._1279 or 575596_._3_._peg_._555) or (575596_._3_._peg_._1283 or 575596_._3_._peg_._1284 or 575596_._3_._peg_._1286 or 575596_._3_._peg_._1502 or 575596_._3_._peg_._1503 or 575596_._3_._peg_._1504 or 575596_._3_._peg_._1527 or 575596_._3_._peg_._1563 or 575596_._3_._peg_._1912 or 575596_._3_._peg_._1984 or 575596_._3_._peg_._560 or 575596_._3_._peg_._561 or 575596_._3_._peg_._984 or 575596_._3_._peg_._985)

65. Uracil permease, EC 2.A.40.-.-
   H+ [extracellular] + Uracil [extracellular] <-> H+ [cytosol] + Uracil [cytosol]
   Genes: 575596_._3_._peg_._2124

66. ATP phosphohydrolase (polar-amino-acid-importing), EC 3.6.3.21, 7.4.2.1
   H2O [cytosol] + ATP [cytosol] + L-Glutamine [extracellular] -> ADP [cytosol] + Phosphate [cytosol] + L-Glutamine [cytosol] + H+ [cytosol]
   Genes: 575596_._3_._peg_._2102

67. Dipeptide transport via ABC system (met-ala), EC 3.A.1.5.-
   H2O [cytosol] + ATP [cytosol] + met-L-ala-L [extracellular] -> ADP [cytosol] + Phosphate [cytosol] + H+ [cytosol] + met-L-ala-L [cytosol]
   Genes: (575596_._3_._peg_._1280 or 575596_._3_._peg_._554) or (575596_._3_._peg_._1282 or 575596_._3_._peg_._556) or (575596_._3_._peg_._1279 or 575596_._3_._peg_._555) or (575596_._3_._peg_._1283 or 575596_._3_._peg_._1284 or 575596_._3_._peg_._1286 or 575596_._3_._peg_._1502 or 575596_._3_._peg_._1503 or 575596_._3_._peg_._1504 or 575596_._3_._peg_._1527 or 575596_._3_._peg_._1563 or 575596_._3_._peg_._1912 or 575596_._3_._peg_._1984 or 575596_._3_._peg_._560 or 575596_._3_._peg_._561 or 575596_._3_._peg_._984 or 575596_._3_._peg_._985)

68. Dipeptide transport via ABC system (gly-asn), EC 3.A.1.5.-
   H2O [cytosol] + ATP [cytosol] + gly-asn-L [extracellular] -> ADP [cytosol] + Phosphate [cytosol] + H+ [cytosol] + gly-asn-L [cytosol]
   Genes: (575596_._3_._peg_._1280 or 575596_._3_._peg_._554) or (575596_._3_._peg_._1282 or 575596_._3_._peg_._556) or (575596_._3_._peg_._1279 or 575596_._3_._peg_._555) or (575596_._3_._peg_._1283 or 575596_._3_._peg_._1284 or 575596_._3_._peg_._1286 or 575596_._3_._peg_._1502 or 575596_._3_._peg_._1503 or 575596_._3_._peg_._1504 or 575596_._3_._peg_._1527 or 575596_._3_._peg_._1563 or 575596_._3_._peg_._1912 or 575596_._3_._peg_._1984 or 575596_._3_._peg_._560 or 575596_._3_._peg_._561 or 575596_._3_._peg_._984 or 575596_._3_._peg_._985)

69. Potassium uptake, EC 1.A.1.-.-
   K+ [extracellular] <-> K+ [cytosol]
   Genes: 575596_._3_._peg_._592

70. oligopeptide-transporting ATPase, EC 3.6.3.23, 3.A.1.5.-
   H2O [cytosol] + ATP [cytosol] + Ala-His [extracellular] -> ADP [cytosol] + Phosphate [cytosol] + H+ [cytosol] + Ala-His [cytosol]
   Genes: (575596_._3_._peg_._1280 or 575596_._3_._peg_._554) or (575596_._3_._peg_._1282 or 575596_._3_._peg_._556) or (575596_._3_._peg_._1279 or 575596_._3_._peg_._555) or (575596_._3_._peg_._1283 or 575596_._3_._peg_._1284 or 575596_._3_._peg_._1286 or 575596_._3_._peg_._1502 or 575596_._3_._peg_._1503 or 575596_._3_._peg_._1504 or 575596_._3_._peg_._1527 or 575596_._3_._peg_._1563 or 575596_._3_._peg_._1912 or 575596_._3_._peg_._1984 or 575596_._3_._peg_._560 or 575596_._3_._peg_._561 or 575596_._3_._peg_._984 or 575596_._3_._peg_._985)

71. thiamine transport via ABC system, EC 7.6.2.p
   H2O [cytosol] + ATP [cytosol] + Thiamin [extracellular] -> ADP [cytosol] + Phosphate [cytosol] + H+ [cytosol] + Thiamin [cytosol]
   Genes: 575596_._3_._peg_._669 and 575596_._3_._peg_._670

72. CO2 transporter via diffusion
   CO2 [extracellular] <-> CO2 [cytosol]

73. ARGt2
   L-Arginine [extracellular] + H+ [extracellular] -> L-Arginine [cytosol] + H+ [cytosol]

74. Transport of putrescine, extracellular
   H+ [extracellular] + Putrescine [extracellular] -> H+ [cytosol] + Putrescine [cytosol]

75. L-tryptophan transport in via proton symport, EC 2.A.3.1.-
   L-Tryptophan [extracellular] + H+ [extracellular] -> L-Tryptophan [cytosol] + H+ [cytosol]

76. L-lysine reversible transport via proton symport
   L-Lysine [extracellular] + H+ [extracellular] -> L-Lysine [cytosol] + H+ [cytosol]

77. M-diaminopimelic acid ABC transport, EC 7.4.2.-
   H2O [cytosol] + ATP [cytosol] + meso-2,6-Diaminopimelate [extracellular] -> ADP [cytosol] + Phosphate [cytosol] + H+ [cytosol] + meso-2,6-Diaminopimelate [cytosol]

78. calcium transport in/out via proton antiporter, EC 2.A.19.-.-
   Ca2+ [extracellular] + H+ [cytosol] -> Ca2+ [cytosol] + H+ [extracellular]

79. NADP transporter
   NADP [extracellular] -> NADP [cytosol]

80. chlorideion transport out via diffusion
   Cl- [extracellular] -> Cl- [cytosol]

81. CoA transporter
   CoA [extracellular] -> CoA [cytosol]

82. Cobinamide transport via ABC system, EC 7.6.2.g
   H2O [cytosol] + ATP [cytosol] + Cobinamide [extracellular] -> ADP [cytosol] + Phosphate [cytosol] + H+ [cytosol] + Cobinamide [cytosol]

83. L-valine transport in via proton symport
   H+ [extracellular] + L-Valine [extracellular] -> H+ [cytosol] + L-Valine [cytosol]

84. folate transport via proton simport
   H+ [extracellular] + Folate [extracellular] -> H+ [cytosol] + Folate [cytosol]

85. Heme transport via ABC system
   H2O [cytosol] + ATP [cytosol] + Heme [extracellular] -> ADP [cytosol] + Phosphate [cytosol] + Heme [cytosol] + H+ [cytosol]

86. spermidine transport via ABC system, EC 3.6.3.31
   H2O [cytosol] + ATP [cytosol] + Spermidine [extracellular] -> ADP [cytosol] + Phosphate [cytosol] + H+ [cytosol] + Spermidine [cytosol]

87. Octadecanoate transport via proton symport
   H+ [extracellular] + ocdca [extracellular] -> H+ [cytosol] + ocdca [cytosol]

88. Branched chain amino acid:H+ symporter (Isoleucine)
   H+ [extracellular] + L-Isoleucine [extracellular] -> H+ [cytosol] + L-Isoleucine [cytosol]

89. sulfate transport in via proton symport, EC 2.A.53.-.-
   Sulfate [extracellular] + H+ [extracellular] -> Sulfate [cytosol] + H+ [cytosol]

90. Menaquinone transport
   Menaquinone 7 [extracellular] -> Menaquinone 7 [cytosol]

91. Guanosine ion-coupled transport
   H+ [extracellular] + Guanosine [extracellular] -> H+ [cytosol] + Guanosine [cytosol]

92. Copper transport via ABC system
   H2O [cytosol] + ATP [cytosol] + Cu2+ [extracellular] -> ADP [cytosol] + Phosphate [cytosol] + Cu2+ [cytosol] + H+ [cytosol]
   Genes: 575596_._3_._peg_._298 or 575596_._3_._peg_._866

93. Copper-transporting ATPase, EC 3.6.3.-, 3.6.3.4, 3.A.3.-.-
   H2O [cytosol] + ATP [cytosol] + Cu2+ [cytosol] -> ADP [cytosol] + Phosphate [cytosol] + Cu2+ [extracellular] + H+ [cytosol]
   Genes: 575596_._3_._peg_._298 or 575596_._3_._peg_._866

94. Mg2+-importing ATPase, EC 3.6.3.2, 7.2.2.m
   H2O [cytosol] + ATP [cytosol] + Mg [extracellular] -> ADP [cytosol] + Phosphate [cytosol] + H+ [cytosol] + Mg [cytosol]

95. magnesium transport in/out via permease (no H+), EC 1.A.35.-.-
   Mg [cytosol] <-> Mg [extracellular]
   Genes: 575596_._3_._peg_._2145